Homologous recombination - Wolbachia endosymbiont of Chrysomya megacephala
KEGG pathway wem03440
Organism: Wolbachia endosymbiont of Chrysomya megacephala (Prokaryotes > Bacteria > Alphaproteobacteria > Wolbachia)
The steps and any description are KEGG's general ones. This genome's genes are matched to them by orthology.
Class: Genetic Information Processing > Replication and repair

Homologous recombination (HR) is essential for the accurate repair of DNA double-strand breaks (DSBs), potentially lethal lesions. HR takes place in the late S-G2 phase of the cell cycle and involves the generation of a single-stranded region of DNA, followed by strand invasion, formation of a Holliday junction, DNA synthesis using the intact strand as a template, branch migration and resolution. It is investigated that RecA/Rad51 family proteins play a central role. The breast cancer susceptibility protein Brca2 and the RecQ helicase BLM (Bloom syndrome mutated) are tumor suppressors that maintain genome integrity, at least in part, through HR.

Genes:
- CAI20_00510: single-stranded-DNA-specific exonuclease RecJ [K07462; EC 3.1.-.-]
- CAI20_01460: single-stranded DNA-binding protein [K03111]
- CAI20_02335: DNA replication/repair protein RecF [K03629]
- CAI20_05205: DNA repair protein RecO [K03584]
- CAI20_02185: DNA recombination/repair protein RecA [K03553]
- CAI20_01890: Holliday junction branch migration protein RuvA [K03550]
- CAI20_01895: Holliday junction branch migration DNA helicase RuvB [K03551; EC 5.6.2.4]
- CAI20_03220: crossover junction endodeoxyribonuclease RuvC [K01159; EC 3.1.21.10]
- CAI20_05855: ATP-dependent DNA helicase RecG [K03655; EC 5.6.2.4]
- CAI20_00670: DNA polymerase III subunit alpha [K02337; EC 2.7.7.7]
- CAI20_02175: DNA polymerase III subunit beta [K02338; EC 2.7.7.7]
- CAI20_02150: DNA polymerase III, subunit gamma and tau [K02343; EC 2.7.7.7]
- CAI20_04385: DNA polymerase III subunit delta [K02340; EC 2.7.7.7]
- CAI20_04220: DNA polymerase III subunit delta' [K02341; EC 2.7.7.7]
- CAI20_02900: DNA polymerase III subunit epsilon [K02342; EC 2.7.7.7]
- CAI20_03890: DNA polymerase III subunit epsilon [K02342; EC 2.7.7.7]
- CAI20_01220: primosomal protein N' [K04066; EC 5.6.2.4]
